One subsystem of SRR9275121.asm1 (Gibbons-Lab/2021_microbiome_course_data), a genome-scale metabolic model of an organism or community that the file does not name: 3 reactions and 2 genes.
The model file names no subsystems; reactions are grouped by the subsystem or pathway that their identifiers have in BiGG, VMH, KEGG or MetaCyc, so a group may be only a fragment of its pathway.

reaction | equation | compartment | EC | gene rule | PMID
Myo Inositol 1 phosphate synthase | D-Glucose 6-phosphate => 1D-myo-Inositol 1-phosphate | cytosol | 5.5.1.4 | k141_51_228 | -
1D-myo-inositol-3-phosphate lyase (isomerizing) | D-Glucose 6-phosphate <=> 1D-myo-Inositol 3-phosphate | cytosol | 5.5.1.4 | k141_51_228 | -
1D-myo-Inositol 3-phosphate phosphohydrolase | H2O + 1D-myo-Inositol 3-phosphate => Myo-Inositol + Phosphate | cytosol | 3.1.3.25 | k141_33_128 | -

Genes: k141_51_228, k141_33_128

Subsystem: Inositol phosphate metabolism